AGORA2 Helicobacter pylori GAM118Bi: Tyrosine metabolism
Organism: Helicobacter pylori GAM118Bi
7 reactions and 9 genes.
Reactions are grouped by the subsystem they have in other AGORA2 strains.

1. 3, 4-Dihydroxyphenylethyleneglycol:NAD+ Oxidoreductase (34DHOXPEGOX), EC 1.1.1.1
   3,4-Dihydroxymandelaldehyde + H+ + NADH <=> 3,4-Dihydroxyphenylethyleneglycol + NAD+  (cytoplasm)
   Genes: WP_025453352.1 or HMPREF1399_RS10530 or HMPREF1399_RS08605

2. Arogenate dehydrogenase (NAD+) (L_AROND), EC 1.3.1.43
   L-Arogenate + NAD+ <=> CO2 + NADH + L-tyrosine  (cytoplasm)
   Genes: 1159027.3.1049_24.peg

3. Tyrosine Transaminase (TYRTA), EC 2.6.1.1, 2.6.1.5, 2.6.1.57, 2.6.1.9
   2-Oxoglutarate + L-tyrosine <=> 3-(4-hydroxyphenyl)pyruvate + L-glutamate  (cytoplasm)
   Genes: 1159027.3.519_21.peg

4. 3-Maleylpyruvate cis-trans-isomerase (MPTI)
   Maleylpyruvate <=> 3-Fumarylpyruvate  (cytoplasm)
   Genes: WP_025453304.1

5. prephenate dehydrogenase (PPND), EC 1.3.1.12
   NAD+ + Prephenate => 3-(4-hydroxyphenyl)pyruvate + CO2 + NADH  (cytoplasm)
   Genes: 1159027.3.1049_24.peg

6. PrephenateNADP+ oxidoreductase(decarboxylating) (PPND2), EC 1.3.1.13
   NADP+ + Prephenate => 3-(4-hydroxyphenyl)pyruvate + CO2 + NADPH  (cytoplasm)
   Genes: HMPREF1399_RS05250 or WP_001935497.1

7. ATP:[protein]-L-tyrosine O-phosphotransferase (receptor-type) (PTPT)
   ATP + H+ + Protein tyrosine <=> Protein Tyrosine Phosphate + ADP  (cytoplasm)
   Genes: WP_001168593.1